Tyrosine metabolism in Helicobacter pylori (strain F16)
Subsystem of Path2Models BMID000000142652, a genome-scale metabolic model of Helicobacter pylori (strain F16). It holds 3 reactions and 1 gene.
The model assigns no subsystems; reactions are grouped by the KEGG pathway of their KEGG reaction, so a group may be only a fragment of its pathway. Arrows are two-way because the pipeline did not curate directions.

1. L-tyrosine:2-oxoglutarate aminotransferase, EC 2.6.1.1, 2.6.1.5, 2.6.1.57, 2.6.1.9
   2-oxoglutarate + L-tyrosine zwitterion ⇌ 3-(4-hydroxyphenyl)pyruvate + L-glutamate  (intracellular)
   Genes: HPF16_0679
   KEGG R00734

2. L-Tyrosine:oxygen oxidoreductase (deaminating), EC 1.4.3.2
   H(+) + H2O + dioxygen + L-tyrosine zwitterion ⇌ H(+) + NH4(+) + 3-(4-hydroxyphenyl)pyruvate + hydrogen peroxide  (intracellular)
   Genes: HPF16_0679
   KEGG R00729

3. L-tyrosine:pyruvate aminotransferase, EC 2.6.1.58
   pyruvate + L-tyrosine zwitterion ⇌ 3-(4-hydroxyphenyl)pyruvate + L-alanine zwitterion  (intracellular)
   Genes: HPF16_0679
   KEGG R09254